One subsystem of output_orthofinder_from_ec042 (PaulineGHG/aucomana), a genome-scale metabolic model of an organism or community that the file does not name: 3 reactions and 8 genes.

- H+ + pyruvate + 2-oxobutanoate => (S)-2-aceto-2-hydroxybutanoate + CO2 in the cytosol. 2-aceto-2-hydroxy-butyrate synthase, encoded by (EcHS_A0083) or (EcHS_A3985) or (EcHS_A0084) or (EcHS_A3986) or (EcHS_A3884) or (EcHS_A3883).
- L-isoleucine + 2-oxoglutarate <=> L-glutamate + (3S)-3-methyl-2-oxopentanoate in the cytosol. branched-chain amino-acid aminotransferase, encoded by EcHS_A3987.
- (R)-2,3-dihydroxy-3-methylpentanoate => H2O + (3S)-3-methyl-2-oxopentanoate in the cytosol. 2,3-Dihydroxy-3-methylvalerate dehydratase, encoded by EcHS_A3988.

Subsystem: L-isoleucine biosynthesis II